Biosynthesis of type II polyketide products in Escherichia coli O111:H- (strain 11128 / EHEC)
Subsystem of Path2Models BMID000000141459, a genome-scale metabolic model of Escherichia coli O111:H- (strain 11128 / EHEC). It holds 1 reaction and 2 genes.
The model assigns no subsystems; reactions are grouped by the KEGG pathway of their KEGG reaction, so a group may be only a fragment of its pathway. Arrows are two-way because the pipeline did not curate directions.

1. FMNH2:NAD+ oxidoreductase (MNXR55427_i), EC 1.5.1.-, 1.5.1.29, 1.5.1.39, 1.5.1.41, 1.5.1.42
   2 H(+) + NADH(2-) + flavin mononucleotide <=> FMNH2 + NAD(+)  (intracellular)
   Genes: ECO111_4670 or ECO111_1005

Genes: ECO111_4670, ECO111_1005